ModelinRefCondition_mgdg182_9_12_c (bgoli/cbmpy-dev): Inorganic Ion Transport and Metabolism
Organism: an organism or community that the file does not name
11 reactions.
The model file names no subsystems; reactions are grouped by the subsystem or pathway that their identifiers have in BiGG, VMH, KEGG or MetaCyc, so a group may be only a fragment of its pathway.

reaction | equation | compartment | EC | gene rule | PMID
iron (II) transport via ABC system (periplasm) | ATP [cytosol] + H2O [cytosol] + Fe2+ [periplasm] => ADP [cytosol] + H+ [cytosol] + Phosphate [cytosol] + Fe2+ [cytosol] | several | - | - | -
Cobalt (Co+2) ABC transporter (periplasm) | ATP [cytosol] + H2O [cytosol] + Co2+ [cytosol] => ADP [cytosol] + H+ [cytosol] + Phosphate [cytosol] + Co2+ [periplasm] | several | - | - | -
sulfate transport via ABC system (periplasm) | ATP [cytosol] + H2O [cytosol] + Sulfate [periplasm] => ADP [cytosol] + H+ [cytosol] + Phosphate [cytosol] + Sulfate [cytosol] | several | 3.6.3.25 | - | -
sodium transport out via proton antiport (cytoplasm to periplasm) | H+ [periplasm] + Sodium [cytosol] <=> H+ [cytosol] + Sodium [periplasm] | several | - | - | -
phosphate transport via ABC system (uptake, periplasm) | ATP [cytosol] + H2O [cytosol] + Phosphate [periplasm] => ADP [cytosol] + H+ [cytosol] + 2 Phosphate [cytosol] | several | 3.6.3.27 | - | -
ammonia ireversible transport (periplasm) | H+ [periplasm] + Ammonium [periplasm] => H+ [cytosol] + Ammonium [cytosol] | several | - | - | -
calcium (Ca+2) transport out via proton antiport (periplasm) | H+ [periplasm] + Calcium [cytosol] => H+ [cytosol] + Calcium [periplasm] | several | - | - | -
magnesium (+2) transport in via P-type Atpase | ATP [cytosol] + H2O [cytosol] + magnesium [periplasm] => ADP [cytosol] + H+ [cytosol] + Phosphate [cytosol] + magnesium [cytosol] | several | - | - | -
molybdate transport via ABC system (periplasm) | ATP [cytosol] + H2O [cytosol] + Molybdate [periplasm] => ADP [cytosol] + H+ [cytosol] + Phosphate [cytosol] + Molybdate [cytosol] | several | 3.6.3.29 | - | -
Zinc (Zn+2) ABC transporter (periplasm) | ATP [cytosol] + H2O [cytosol] + Zinc [cytosol] => ADP [cytosol] + H+ [cytosol] + Phosphate [cytosol] + Zinc [periplasm] | several | 3.6.3.5 | - | -
zinc (Zn+2) transport via ABC system (periplasm) | ATP [cytosol] + H2O [cytosol] + Zinc [periplasm] => ADP [cytosol] + H+ [cytosol] + Phosphate [cytosol] + Zinc [cytosol] | several | 3.6.3.5 | - | -